Pantothenate and CoA biosynthesis in Francisella tularensis subsp. novicida
Subsystem of 264.27 (emmamglass/PATHGENN), a genome-scale metabolic model of Francisella tularensis subsp. novicida. It holds 13 reactions and 12 genes.
The model file names no subsystems; reactions are grouped by the subsystem or pathway that their identifiers have in BiGG, VMH, KEGG or MetaCyc, so a group may be only a fragment of its pathway.
Gene identifiers with a prefix, such as ftn:FTN_1355, appear to be sequence matches in KEGG and can belong to other species.

1. ATP:pantothenate 4'-phosphotransferase (rxn02128_c), EC 2.7.1.33, 2.7.1.34
   Pantetheine + ATP <-> Phosphopantetheine + ADP + H+  (cytosol)
   Genes: ftn:FTN_1355 or ftn:FTN_1603

2. Pantetheine-Phosphate Adenylyltransferase (rxn32643_c), EC 2.7.7.3
   ATP + Phosphopantetheine -> PPi + Dephospho-CoA  (cytosol)
   Genes: ftu:FTT_0581

3. Dephospho-Coa Kinase (rxn33067_c), EC 2.7.1.24
   Dephospho-CoA + ATP -> CoA + ADP + H+  (cytosol)
   Genes: ftl:FTL_0307

4. ATP:pantothenate 4'-phosphotransferase (rxn03047_c), EC 2.7.1.33
   N-Pantothenoylcysteine + ATP <-> (R)-4'-Phosphopantothenoyl-L-cysteine + ADP + H+  (cytosol)
   Genes: ftn:FTN_1355 or ftn:FTN_1603

5. N-[(R)-4'-Phosphopantothenoyl]-L-cysteine carboxy-lyase (rxn02341_c), EC 4.1.1.36
   (R)-4'-Phosphopantothenoyl-L-cysteine + H+ -> CO2 + Phosphopantetheine  (cytosol)
   Genes: ftn:FTN_1128

6. Acetolactate Synthase (rxn33164_c), EC 2.2.1.6
   2 Pyruvate + H+ -> ALCTT + CO2  (cytosol)
   Genes: ftn:FTN_1042 or ftu:FTT_0642

7. 2,3-Dihydroxy-3-Methylbutanoate:Nadp+ Oxidoreductase (Isomerizing) (rxn33637_c), EC 1.1.1.86
   NADPH + H+ + ALCTT <-> NADP + 2,3-Dihydroxy-isovalerate  (cytosol)
   Genes: ftw:FTW_1086

8. 2,3-Dihydroxy-3-methylbutanoate hydro-lyase (rxn32553_c), EC 4.2.1.9
   2,3-Dihydroxy-isovalerate -> H2O + 3-Methyl-2-oxobutanoate  (cytosol)
   Genes: fph:Fphi_1547

9. 3-CH3-2-OXOBUTANOATE-OH-CH3-XFER-RXN (rxn30578_c), EC 2.1.2.11
   H2O + 3-Methyl-2-oxobutanoate + 5-10-Methylenetetrahydrofolate <-> 2-Dehydropantoate + Tetrahydrofolate  (cytosol)
   Genes: ftd:AS84_1161

10. CoA:apo-[acyl-carrier-protein] pantetheinephosphotransferase (rxn06023_c), EC 2.7.8.-, 2.7.8.7
   apo-ACP + CoA <-> Adenosine 3-5-bisphosphate + ACP  (cytosol)
   Genes: ftq:RO31_2048 or aii:E4K63_03865

11. ATP:pantothenate 4-phosphotransferase (R03018_c)
   H2O [cytosol] + ATP [cytosol] + PAN [extracellular] -> ADP [cytosol] + Phosphate [cytosol] + H+ [cytosol] + PAN [cytosol]

12. ATP:pantothenate 4'-phosphotransferase (rxn12510_c), EC 2.7.1.33
   PAN + ATP <-> 4-phosphopantothenate + ADP + H+  (cytosol)
   Genes: ftn:FTN_1355 or ftn:FTN_1603

13. (R)-4'-Phosphopantothenate:L-Cysteine Ligase (rxn09177_c), EC 6.3.2.5
   CTP + L-Cysteine + 4-phosphopantothenate -> CMP + PPi + 2 H+ + (R)-4'-Phosphopantothenoyl-L-cysteine  (cytosol)
   Genes: ftn:FTN_1128